PWY-8328 in an organism or community that the file does not name
Subsystem of GCA_900200035.1 (dienerlab/2026_strain_course), a genome-scale metabolic model of an organism or community that the file does not name. It holds 3 reactions and 1 gene.

1. Acetate:CoA ligase (AMP-forming) (rxn00175_c0), EC 6.2.1.1
   ATP + CoA + Acetate → PPi + H+ + AMP + Acetyl-CoA  (cytosol)
   Genes: FZTC01000009_1_87

2. ATP:acetate adenylyltransferase (rxn00226_c0), EC 6.2.1.1
   ATP + Acetate → PPi + Acetyl adenylate  (cytosol)
   Genes: FZTC01000009_1_87

3. acetyl adenylate:CoA acetyltransferase (rxn00176_c0), EC 6.2.1.1
   CoA + Acetyl adenylate → H+ + AMP + Acetyl-CoA  (cytosol)
   Genes: FZTC01000009_1_87